Sulfur metabolism in Xylella fastidiosa (strain M12)
Subsystem of Path2Models BMID000000141229, a genome-scale metabolic model of Xylella fastidiosa (strain M12). It holds 12 reactions and 16 genes.
The model assigns no subsystems; reactions are grouped by the KEGG pathway of their KEGG reaction, so a group may be only a fragment of its pathway. Arrows are two-way because the pipeline did not curate directions.

1. O3-acetyl-L-serine:hydrogen-sulfide 2-amino-2-carboxyethyltransferase, EC 2.5.1.47, 2.5.1.49, 2.5.1.65, 4.2.99.8
   acetate + L-cysteine zwitterion ⇌ O-acetyl-L-serine zwitterion + hydrogen sulfide  (intracellular)
   Genes: Xfasm12_0105 or Xfasm12_2019 or MetaCyc_GH0D_113_MONOMER or MetaCyc_GH0D_2060_MONOMER

2. acetyl-CoA:L-serine O-acetyltransferase, EC 2.3.1.30
   CoA + O-acetyl-L-serine zwitterion ⇌ acetyl-CoA(4-) + L-serine  (intracellular)

3. O4-succinyl-L-homoserine:hydrogen sulfide S-(3-amino-3-carboxypropyl)transferase, EC 2.5.1.-, 2.5.1.48, 4.2.99.9
   O-succinyl-L-homoserinate(1-) + hydrogen sulfide ⇌ homocysteine zwitterion + succinate(2-)  (intracellular)
   Genes: Xfasm12_1985

4. hydrogen-sulfide:NADP+ oxidoreductase, EC 1.8.1.2, 1.8.2.2
   3 H2O + 3 NADP(+) + hydrogen sulfide ⇌ 3 H(+) + 3 NADPH + HSO(3)(-)  (intracellular)
   Genes: Xfasm12_0838 or Xfasm12_0839 or MetaCyc_GH0D_866_MONOMER or MetaCyc_GH0D_867_MONOMER

5. adenosine 3',5'-bisphosphate,sulfite:oxidized-thioredoxin oxidoreductase (3'-phosphoadenosine-5'-phosphosulfate -forming), EC 1.8.4.8
   H(+) + thioredoxin disulfide + adenosine 3',5'-bisphosphate + HSO(3)(-) ⇌ thioredoxin + 3'-phosphoadenosine-5'-phosphosulfate  (intracellular)
   Genes: Xfasm12_0837 or MetaCyc_GH0D_865_MONOMER or MetaCyc_GH0D_866_MONOMER

6. ATP:adenylylsulfate 3'-phosphotransferase, EC 2.7.1.25
   H(+) + 3'-phosphoadenosine-5'-phosphosulfate + ADP ⇌ adenosine 5'-phosphosulfate + ATP  (intracellular)
   Genes: Xfasm12_0841 or Xfasm12_0159 or MetaCyc_GH0D_869_MONOMER

7. ATP:sulfate adenylyltransferase, EC 2.7.7.4
   H(+) + ATP + sulfate ⇌ diphosphate(3-) + adenosine 5'-phosphosulfate  (intracellular)
   Genes: Xfasm12_0840 or Xfasm12_0841 or MetaCyc_GH0D_868_MONOMER

8. 3'-Phospho-5'-adenylyl sulfate 3'-phosphohydrolase, EC 3.1.3.7
   H2O + 3'-phosphoadenosine-5'-phosphosulfate ⇌ adenosine 5'-phosphosulfate + phosphate  (intracellular)
   Genes: Xfasm12_0159 or Xfasm12_0841

9. ADP:sulfate adenylyltransferase, EC 2.7.7.5
   H(+) + sulfate + ADP ⇌ adenosine 5'-phosphosulfate + phosphate  (intracellular)
   Genes: Xfasm12_0840 or Xfasm12_0841

10. Adenylylsulfate sulfohydrolase, EC 3.6.2.1
   H2O + adenosine 5'-phosphosulfate ⇌ 2 H(+) + AMP + sulfate  (intracellular)
   Genes: Xfasm12_0840 or Xfasm12_0841

11. Hydrogen-sulfide:ferredoxin oxidoreductase, EC 1.8.7.1
   8 H(+) + 3 reduced ferredoxin + HSO(3)(-) ⇌ 3 oxidized ferredoxin + 3 H2O + hydrogen sulfide  (intracellular)
   Genes: Xfasm12_0838 or Xfasm12_0839 or MetaCyc_GH0D_866_MONOMER

12. hydrogen-sulfide:acceptor oxidoreductase, EC 1.8.99.1
   3 H2O + hydrogen sulfide + an oxidized electron acceptor ⇌ 6 H(+) + AH2 + HSO(3)(-)  (intracellular)
   Genes: Xfasm12_0838 or Xfasm12_0839 or MetaCyc_GH0D_866_MONOMER